v4.1.2 (Halion1/dFBA-Y.lipo): Phenylalanine metabolism
Organism: Yarrowia lipolytica
19 reactions and 12 genes.

1. aldehyde dehydrogenase (3-aminopropanal, NAD), EC 1.2.1.3
   H2O + NAD + 3-aminopropanal → beta-alanine + 2 H+ + NADH  (cytoplasm)
   Genes: YALI0C03025g or YALI0D07942g or YALI0E00264g or YALI0F04444g
   Evidence: PMID 12586697
   Note: Reaction included due to bidirectional BLAST with S. cerevisiae gene, added by getModelFromHomology

2. acetaldehyde dehydrogenase, EC 1.2.1.3
   acetaldehyde + H2O + NAD → acetate + H+ + NADH  (cytoplasm)
   Genes: YALI0C03025g or YALI0D07942g or YALI0E00264g or YALI0F04444g
   Note: Reaction included due to bidirectional BLAST with S. cerevisiae gene, added by getModelFromHomology

3. 2-aminoadipate transaminase, EC 2.6.1.39, 2.6.1.57, 2.6.1.7
   2-oxoadipic acid + L-glutamate ⇌ 2-oxoglutarate + L-2-aminoadipate  (cytoplasm)
   Genes: YALI0E08360g or YALI0E20977g or YALI0E28787g
   Evidence: PMID 10714900, 19342587
   Note: Reaction included due to orthology and bidirectional BLAST with S. cerevisiae gene, added by getModelFromHomology

4. aspartate transaminase, EC 2.6.1.1
   2-oxoglutarate + L-aspartate ⇌ L-glutamate + oxaloacetate  (cytoplasm)
   Genes: YALI0B02178g or YALI0F29337g
   Evidence: PMID 1859361
   Note: Reaction included due to bidirectional BLAST with S. cerevisiae gene, added by getModelFromHomology

5. histidinol-phosphate transaminase, EC 2.6.1.9
   3-(imidazol-4-yl)-2-oxopropyl dihydrogen phosphate + L-glutamate → 2-oxoglutarate + L-histidinol phosphate  (cytoplasm)
   Genes: YALI0E01254g
   Note: Reaction included due to orthology and bidirectional BLAST with S. cerevisiae gene, added by getModelFromHomology

6. L-erythro-4-hydroxyglutamate:2-oxoglutarate aminotransferase, EC 2.6.1.1
   2-oxoglutarate + erythro-4-hydroxy-L-glutamic acid → L-glutamate + 4-hydroxy-2-oxoglutarate  (cytoplasm)
   Genes: YALI0B02178g or YALI0F29337g
   Note: Reaction included due to bidirectional BLAST with S. cerevisiae gene, added by getModelFromHomology

7. phenylalanine transaminase, EC 2.6.1.39, 2.6.1.57
   2-oxoglutarate + L-phenylalanine ⇌ keto-phenylpyruvate + L-glutamate  (cytoplasm)
   Genes: YALI0E20977g
   Evidence: PMID 9491082, 9491083
   Note: Reaction included due to orthology and bidirectional BLAST with S. cerevisiae gene, added by getModelFromHomology

8. phenylpyruvate decarboxylase, EC 4.1.1.43
   H+ + keto-phenylpyruvate → CO2 + phenylacetaldehyde  (cytoplasm)
   Genes: YALI0D06930g
   Evidence: PMID 12902239
   Note: Reaction included due to orthology with S. cerevisiae gene, added by getModelFromHomology

9. aldehyde dehydrogenase (phenylacetaldehyde, NAD), EC 1.2.1.3
   H2O + NAD + phenylacetaldehyde → 2 H+ + NADH + phenylacetic acid  (cytoplasm)
   Genes: YALI0C03025g or YALI0D07942g or YALI0E00264g or YALI0F04444g
   Evidence: PMID 8801420
   Note: Reaction included due to bidirectional BLAST with S. cerevisiae gene, added by getModelFromHomology

10. phenylalanine transaminase, EC 2.6.1.57, 2.6.1.7
   L-phenylalanine + pyruvate ⇌ keto-phenylpyruvate + L-alanine  (cytoplasm)
   Genes: YALI0C05258g
   Evidence: PMID 9491082, 9491083
   Note: Reaction included due to orthology with S. cerevisiae gene, added by getModelFromHomology

11. tryptophan transaminase, EC 2.6.1.57, 2.6.1.7
   keto-phenylpyruvate + L-tryptophan → indole-3-pyruvate + L-phenylalanine  (cytoplasm)
   Genes: YALI0C05258g
   Evidence: PMID 9491082, 9491083
   Note: Reaction included due to orthology with S. cerevisiae gene, added by getModelFromHomology

12. tyrosine transaminase, EC 2.6.1.57, 2.6.1.7
   3-(4-hydroxyphenyl)pyruvate + L-alanine ⇌ L-tyrosine + pyruvate  (cytoplasm)
   Genes: YALI0C05258g
   Evidence: PMID 9491082, 9491083
   Note: Reaction included due to orthology with S. cerevisiae gene, added by getModelFromHomology

13. tyrosine transaminase, EC 2.6.1.39, 2.6.1.57
   3-(4-hydroxyphenyl)pyruvate + L-glutamate ⇌ 2-oxoglutarate + L-tyrosine  (cytoplasm)
   Genes: YALI0E20977g
   Evidence: PMID 9491082, 9491083
   Note: Reaction included due to orthology and bidirectional BLAST with S. cerevisiae gene, added by getModelFromHomology

14. tryptophan transaminase, EC 2.6.1.39, 2.6.1.57
   2-oxoglutarate + L-tryptophan → indole-3-pyruvate + L-glutamate  (cytoplasm)
   Genes: YALI0E20977g
   Evidence: PMID 9491082, 9491083
   Note: Reaction included due to orthology and bidirectional BLAST with S. cerevisiae gene, added by getModelFromHomology

15. aspartate transaminase, EC 2.6.1.1
   L-glutamate + oxaloacetate → 2-oxoglutarate + L-aspartate  (mitochondrion)
   Genes: YALI0B02178g or YALI0F29337g
   Evidence: PMID 1482685
   Note: Reaction included due to orthology with S. cerevisiae gene

16. L-erythro-4-hydroxyglutamate:2-oxoglutarate aminotransferase, EC 2.6.1.1
   2-oxoglutarate + erythro-4-hydroxy-L-glutamic acid → L-glutamate + 4-hydroxy-2-oxoglutarate  (mitochondrion)
   Genes: YALI0B02178g or YALI0F29337g
   Note: Reaction included due to orthology with S. cerevisiae gene

17. aspartate transaminase, EC 2.6.1.1
   2-oxoglutarate + L-aspartate ⇌ L-glutamate + oxaloacetate  (peroxisome)
   Genes: YALI0B02178g or YALI0F29337g
   Evidence: PMID 9288922
   Note: Reaction included due to bidirectional BLAST with S. cerevisiae gene, added by getModelFromHomology

18. tyrosine transaminase, EC 2.6.1.1
   3-(4-hydroxyphenyl)pyruvate + L-glutamate → 2-oxoglutarate + L-tyrosine  (peroxisome)
   Genes: YALI0B02178g or YALI0F29337g
   Note: Reaction included due to bidirectional BLAST with S. cerevisiae gene, added by getModelFromHomology

19. L-erythro-4-hydroxyglutamate:2-oxoglutarate aminotransferase, EC 2.6.1.1
   2-oxoglutarate + erythro-4-hydroxy-L-glutamic acid → 4-hydroxy-2-oxoglutarate + L-glutamate  (peroxisome)
   Genes: YALI0B02178g or YALI0F29337g
   Note: Reaction included due to bidirectional BLAST with S. cerevisiae gene, added by getModelFromHomology

Genes: YALI0E08360g, YALI0E20977g, YALI0E28787g, YALI0C03025g, YALI0D07942g, YALI0E00264g, YALI0F04444g, YALI0B02178g, YALI0F29337g, YALI0E01254g, YALI0D06930g, YALI0C05258g